Cardiolipin Biosynthesis CL(22:5(4Z,7Z,10Z,13Z,16Z)/22:5(4Z,7Z,10Z,13Z,16Z)/16:0/16:0) (SMP0340646)

Organism: Mus musculus
Category: Metabolite Pathway / Metabolic

Description
Cardiolipin (CL) is an important component of the inner mitochondrial membrane where it constitutes about 20% of the total lipid composition. It is essential for the optimal function of numerous enzymes that are involved in mitochondrial energy metabolism (Wikipedia). Cardiolipin biosynthesis occurs mainly in the mitochondria, but there also exists an alternative synthesis route for CDP-diacylglycerol that takes place in the endoplasmic reticulum. This second route may supplement this pathway. All membrane-localized enzymes are coloured dark green in the image. First, dihydroxyacetone phosphate (or glycerone phosphate) from glycolysis is used by the cytosolic enzyme glycerol-3-phosphate dehydrogenase [NAD(+)] to synthesize sn-glycerol 3-phosphate. Second, the mitochondrial outer membrane enzyme glycerol-3-phosphate acyltransferase esterifies an acyl-group to the sn-1 position of sn-glycerol 3-phosphate to form 1-acyl-sn-glycerol 3-phosphate (lysophosphatidic acid or LPA). Third, the enzyme 1-acyl-sn-glycerol-3-phosphate acyltransferase converts LPA into phosphatidic acid (PA or 1,2-diacyl-sn-glycerol 3-phosphate) by esterifying an acyl-group to the sn-2 position of the glycerol backbone. PA is then transferred to the inner mitochondrial membrane to continue cardiolipin synthesis. Fourth, magnesium-dependent phosphatidate cytidylyltransferase catalyzes the conversion of PA into CDP-diacylglycerol. Fifth, CDP-diacylglycerol--glycerol-3-phosphate 3-phosphatidyltransferase synthesizes phosphatidylglycerophosphate (PGP). Sixth, phosphatidylglycerophosphatase and protein-tyrosine phosphatase dephosphorylates PGP to form phosphatidylglycerol (PG). Last, cardiolipin synthase catalyzes the synthesis of cardiolipin by transferring a phosphatidyl group from a second CDP-diacylglycerol to PG. It requires a divalent metal cation cofactor.

References
PMID 3027100, PMID 3755721, PMID 3015943, PMID 1721057, PMID 16682971, PMID 16141072